Carbohydrate Metabolism in an organism or community that the file does not name
Subsystem of P1_D10 (Mvgnu/glyclact), a genome-scale metabolic model of an organism or community that the file does not name. It holds 3 reactions and 1 gene.
The model file names no subsystems; reactions are grouped by the subsystem or pathway that their identifiers have in BiGG, VMH, KEGG or MetaCyc, so a group may be only a fragment of its pathway.

1. Catechol oxygen 2 3-oxidoreductasedecyclizing (CO23OC)
   Catechol + O2 -> 2-Hydroxymuconate semialdehyde  (cytosol)

2. NAD synthase (nh3) (NADS1_1)
   ATP + Deamino-NAD+ + Ammonium -> AMP + NAD+ + Diphosphate + H+  (cytosol)

3. Ribokinase reversible (RBK2)
   ATP + D-Ribose -> ADP + Alpha-D-Ribose 5-phosphate + H+  (cytosol)
   Genes: AAFPMBHG_00539